# Metabolic pathways - Bordetella pertussis CS (part 4 of 7)
KEGG pathway bpc01100
Organism: Bordetella pertussis CS (Prokaryotes > Bacteria > Betaproteobacteria > Bordetella)
Genes are placed on KEGG's reference pathway by orthology. The organism may not use every step.

[C5 isoprenoid biosynthesis, non-mevalonate pathway (module M00096, partly present)]
1. D-Glyceraldehyde 3-phosphate + Pyruvate <=> 1-Deoxy-D-xylulose 5-phosphate. Pyruvate + D-Glyceraldehyde 3-phosphate <=> 1-Deoxy-D-xylulose 5-phosphate + CO2 (R05636, EC 2.2.1.7). Catalysed by 1-deoxy-D-xylulose-5-phosphate synthase: dxs (BPTD_2751).
2. 1-Deoxy-D-xylulose 5-phosphate <=> 2-C-Methyl-D-erythritol 4-phosphate. 2-C-Methyl-D-erythritol 4-phosphate + NADP+ <=> 1-Deoxy-D-xylulose 5-phosphate + NADPH + H+ (R05688, EC 1.1.1.267). Catalysed by 1-deoxy-D-xylulose-5-phosphate reductoisomerase: dxr (BPTD_1409).
3. 2-C-Methyl-D-erythritol 4-phosphate <=> 4-(Cytidine 5'-diphospho)-2-C-methyl-D-erythritol. 2-C-Methyl-D-erythritol 4-phosphate + CTP <=> 4-(Cytidine 5'-diphospho)-2-C-methyl-D-erythritol + Diphosphate (R05633, EC 2.7.7.60). Catalysed by 2-C-methyl-D-erythritol 4-phosphate cytidylyltransferase: ispD (BPTD_0862).
4. 4-(Cytidine 5'-diphospho)-2-C-methyl-D-erythritol <=> 2-Phospho-4-(cytidine 5'-diphospho)-2-C-methyl-D-erythritol. 4-(Cytidine 5'-diphospho)-2-C-methyl-D-erythritol + ATP <=> 2-Phospho-4-(cytidine 5'-diphospho)-2-C-methyl-D-erythritol + ADP (R05634, EC 2.7.1.148). Catalysed by 4-diphosphocytidyl-2-C-methyl-D-erythritol kinase: ipk (BPTD_3088).
5. 2-Phospho-4-(cytidine 5'-diphospho)-2-C-methyl-D-erythritol <=> 2-C-Methyl-D-erythritol 2,4-cyclodiphosphate. 2-Phospho-4-(cytidine 5'-diphospho)-2-C-methyl-D-erythritol <=> 2-C-Methyl-D-erythritol 2,4-cyclodiphosphate + CMP (R05637, EC 4.6.1.12). Catalysed by 2-C-methyl-D-erythritol 2,4-cyclodiphosphate synthase: ispF (BPTD_0863).
6. 2-C-Methyl-D-erythritol 2,4-cyclodiphosphate <=> 1-Hydroxy-2-methyl-2-butenyl 4-diphosphate. 2-C-Methyl-D-erythritol 2,4-cyclodiphosphate + 2 Reduced ferredoxin <=> 1-Hydroxy-2-methyl-2-butenyl 4-diphosphate + H2O + 2 Oxidized ferredoxin (R08689, EC 1.17.7.1). Catalysed by (E)-4-hydroxy-3-methylbut-2-enyl-diphosphate synthase: ispG (BPTD_2165). Alternatively: 1-Hydroxy-2-methyl-2-butenyl 4-diphosphate + H2O + Oxidized flavodoxin <=> 2-C-Methyl-D-erythritol 2,4-cyclodiphosphate + Reduced flavodoxin (R10859, EC 1.17.7.3). Catalysed by (E)-4-hydroxy-3-methylbut-2-enyl-diphosphate synthase: ispG.
7. 1-Hydroxy-2-methyl-2-butenyl 4-diphosphate <=> Isopentenyl diphosphate. 1-Hydroxy-2-methyl-2-butenyl 4-diphosphate + 2 Reduced ferredoxin + 2 H+ <=> Isopentenyl diphosphate + 2 Oxidized ferredoxin + H2O (R05884, EC 1.17.7.4). Catalysed by 4-hydroxy-3-methylbut-2-en-1-yl diphosphate reductase: ispH (BPTD_1227).
8. Isopentenyl diphosphate <=> Dimethylallyl diphosphate. Reaction R01123. No gene is listed for this step.

[Methylaspartate cycle (module M00740, partly present)]
1. Oxaloacetate + Acetyl-CoA <=> Citrate. Reaction R00351 (BPTD_1338, gltA, prpC), as in step 1 of module M00009.
2. Citrate <=> cis-Aconitate. Reaction R01325 (acnB, acnA), as in step 2 of module M00009.
3. cis-Aconitate <=> Isocitrate. Reaction R01900 (acnB, acnA), as in step 2 of module M00009.
4. Isocitrate <=> Oxalosuccinate. Reaction R01899 (icd), as in step 3 of module M00009.
5. Oxalosuccinate <=> 2-Oxoglutarate. Reaction R00268 (icd), as in step 3 of module M00009.
6. 2-Oxoglutarate <=> L-Glutamate. L-Glutamate + NADP+ + H2O <=> 2-Oxoglutarate + Ammonia + NADPH + H+ (R00248, EC 1.4.1.13, 1.4.1.3, 1.4.1.4). Catalysed by glutamate dehydrogenase (NAD(P)+): gdhA (BPTD_1833); glutamate dehydrogenase (NADP+): gdhA (BPTD_0363); glutamate synthase (NADPH) large chain: gltB (BPTD_3698); glutamate synthase (NADPH) small chain: gltD (BPTD_3699).
7. L-Glutamate <=> L-threo-3-Methylaspartate. Reaction R00262. No gene is listed for this step.
8. L-threo-3-Methylaspartate <=> Mesaconate. L-threo-3-Methylaspartate <=> Mesaconate + Ammonia (R03696, EC 4.3.1.2). Catalysed by methylaspartate ammonia-lyase: BPTD_0804, BPTD_3139.
9. Mesaconate <=> 2-Methylfumaryl-CoA. Reaction R10904. No gene is listed for this step.
10. 2-Methylfumaryl-CoA <=> L-erythro-3-Methylmalyl-CoA. Reaction R05076. No gene is listed for this step.
11. L-erythro-3-Methylmalyl-CoA <=> Glyoxylate. Reaction R00934. No gene is listed for this step.
12. Glyoxylate + Acetyl-CoA <=> L-Malyl-CoA. Reaction R00473. No gene is listed for this step.
13. L-Malyl-CoA <=> (S)-Malate. Reaction R10612. No gene is listed for this step.
14. (S)-Malate <=> Oxaloacetate. Reaction R00342 (mdH), as in step 10 of module M00009.

[Pentose phosphate pathway (Pentose phosphate cycle) (module M00004, partly present)]
1. beta-D-Glucose 6-phosphate <=> D-Glucono-1,5-lactone 6-phosphate. Reaction R02736 or R10907. No gene is listed for this step.
2. D-Glucono-1,5-lactone 6-phosphate <=> 6-Phospho-D-gluconate. Reaction R02035. No gene is listed for this step.
3. 6-Phospho-D-gluconate <=> D-Ribulose 5-phosphate. Reaction R01528 or R10221. No gene is listed for this step.
4. D-Ribulose 5-phosphate <=> D-Xylulose 5-phosphate. Reaction R01529 (rpe), as in step 4 of module M00007.
5. From the product of step 3: D-Ribulose 5-phosphate <=> D-Ribose 5-phosphate. Reaction R01056 (rpiA), as in step 5 of module M00007.
6. D-Ribose 5-phosphate + D-Xylulose 5-phosphate <=> Sedoheptulose 7-phosphate + D-Glyceraldehyde 3-phosphate. Reaction R01641 (tktA), as in step 3 of module M00007.
7. Sedoheptulose 7-phosphate + D-Glyceraldehyde 3-phosphate <=> D-Erythrose 4-phosphate + D-Fructose 6-phosphate. Reaction R08575 (talB), as in step 2 of module M00007.
8. D-Erythrose 4-phosphate + D-Xylulose 5-phosphate <=> D-Fructose 6-phosphate + D-Glyceraldehyde 3-phosphate. Reaction R01067 (tktA), as in step 1 of module M00007.
9. D-Fructose 6-phosphate <=> alpha-D-Glucose 6-phosphate. alpha-D-Glucose 6-phosphate <=> D-Fructose 6-phosphate (R13199, EC 5.3.1.9). Catalysed by glucose-6-phosphate isomerase: pgi (BPTD_1941), pgi (BPTD_3104).
10. alpha-D-Glucose 6-phosphate <=> beta-D-Glucose 6-phosphate (R02739, EC 5.3.1.9). Catalysed by glucose-6-phosphate isomerase: pgi.

[Phenylacetate degradation, phenylaxetate => acetyl-CoA/succinyl-CoA (module M00878, partly present)]
1. Phenylacetic acid <=> Phenylacetyl-CoA. ATP + Phenylacetic acid + CoA <=> AMP + Diphosphate + Phenylacetyl-CoA (R02539, EC 6.2.1.30). Catalysed by phenylacetate-CoA ligase: paaK (BPTD_2632), BPTD_3150.
2. Phenylacetyl-CoA <=> 2-(1,2-Epoxy-1,2-dihydrophenyl)acetyl-CoA. Phenylacetyl-CoA + Oxygen + NADPH + H+ <=> 2-(1,2-Epoxy-1,2-dihydrophenyl)acetyl-CoA + H2O + NADP+ (R09838, EC 1.14.13.149). Catalysed by ring-1,2-phenylacetyl-CoA epoxidase subunit PaaA: paaA (BPTD_2641); ring-1,2-phenylacetyl-CoA epoxidase subunit PaaB: paaB (BPTD_2640); ring-1,2-phenylacetyl-CoA epoxidase subunit PaaC: paaC (BPTD_2639); ring-1,2-phenylacetyl-CoA epoxidase subunit PaaD: paaD (BPTD_2638).
3. 2-(1,2-Epoxy-1,2-dihydrophenyl)acetyl-CoA <=> 2-Oxepin-2(3H)-ylideneacetyl-CoA (R09837, EC 5.3.3.18). Catalysed by 2-(1,2-epoxy-1,2-dihydrophenyl)acetyl-CoA isomerase: BPTD_0432, BPTD_0642, BPTD_1760, paaG (BPTD_1785), BPTD_2060, paaG (BPTD_2634).
4. 2-Oxepin-2(3H)-ylideneacetyl-CoA <=> 3-Oxo-5,6-dehydrosuberyl-CoA semialdehyde. Reaction R09836. No gene is listed for this step.
5. 3-Oxo-5,6-dehydrosuberyl-CoA semialdehyde <=> 3-Oxo-5,6-dehydrosuberyl-CoA. Reaction R09820. No gene is listed for this step.
6. 3-Oxo-5,6-dehydrosuberyl-CoA <=> 5-Carboxy-2-pentenoyl-CoA. 3-Oxo-5,6-dehydrosuberyl-CoA + CoA <=> 5-Carboxy-2-pentenoyl-CoA + Acetyl-CoA (R09839, EC 2.3.1.223). Catalysed by 2-(1,2-epoxy-1,2-dihydrophenyl)acetyl-CoA isomerase: BPTD_0432, BPTD_0642, BPTD_1760, paaG, BPTD_2060.
7. 5-Carboxy-2-pentenoyl-CoA <=> (3S)-3-Hydroxyadipyl-CoA. 5-Carboxy-2-pentenoyl-CoA + H2O <=> (3S)-3-Hydroxyadipyl-CoA (R06942, EC 4.2.1.17). Catalysed by enoyl-CoA hydratase: BPTD_3236.
8. (3S)-3-Hydroxyadipyl-CoA <=> 3-Oxoadipyl-CoA. (3S)-3-Hydroxyadipyl-CoA + NAD+ <=> 3-Oxoadipyl-CoA + NADH + H+ (R06941, EC 1.1.1.157). Catalysed by 3-hydroxybutyryl-CoA dehydrogenase: BPTD_0215.
9. 3-Oxoadipyl-CoA <=> Succinyl-CoA. Succinyl-CoA + Acetyl-CoA <=> CoA + 3-Oxoadipyl-CoA (R00829, EC 2.3.1.16). Catalysed by acetyl-CoA acyltransferase: BPTD_0675.

[De novo pyrimidine biosynthesis, glutamine (+ PRPP) => UMP (module M00051, partly present)]
1. L-Glutamine <=> Carbamoyl phosphate. 2 ATP + L-Glutamine + HCO3- + H2O <=> 2 ADP + Orthophosphate + L-Glutamate + Carbamoyl phosphate (R00575, EC 6.3.5.5). Catalysed by carbamoyl-phosphate synthase large subunit: carB (BPTD_1437); carbamoyl-phosphate synthase small subunit: carA (BPTD_1436).
2. Carbamoyl phosphate <=> N-Carbamoyl-L-aspartate. Carbamoyl phosphate + L-Aspartate <=> Orthophosphate + N-Carbamoyl-L-aspartate (R01397, EC 2.1.3.2). Catalysed by aspartate carbamoyltransferase catalytic subunit: pyrB (BPTD_0316), pyrB (BPTD_2522).
3. N-Carbamoyl-L-aspartate <=> (S)-Dihydroorotate. (S)-Dihydroorotate + H2O <=> N-Carbamoyl-L-aspartate (R01993, EC 3.5.2.3). Catalysed by dihydroorotase: pyrC (BPTD_0317), pyrC (BPTD_3000).
4. (S)-Dihydroorotate <=> Orotate. (S)-Dihydroorotate + Quinone <=> Orotate + Hydroquinone (R01868, EC 1.3.5.2). Catalysed by dihydroorotate dehydrogenase: pyrD (BPTD_3394).
5. Orotate + 5-Phospho-alpha-D-ribose 1-diphosphate <=> Orotidine 5'-phosphate. Orotidine 5'-phosphate + Diphosphate <=> Orotate + 5-Phospho-alpha-D-ribose 1-diphosphate (R01870, EC 2.4.2.10). Catalysed by orotate phosphoribosyltransferase: pyrE (BPTD_0365).
6. Orotidine 5'-phosphate <=> UMP. Orotidine 5'-phosphate <=> UMP + CO2 (R00965, EC 4.1.1.23). Catalysed by orotidine-5'-phosphate decarboxylase: pyrF (BPTD_3440).

[Leucine degradation, leucine => acetoacetate + acetyl-CoA (module M00036, partly present)]
1. L-Leucine <=> 4-Methyl-2-oxopentanoate. L-Leucine + 2-Oxoglutarate <=> 4-Methyl-2-oxopentanoate + L-Glutamate (R01090, EC 2.6.1.42). Catalysed by branched-chain amino acid aminotransferase: ilvE, BPTD_3518.
2. 4-Methyl-2-oxopentanoate + Enzyme N6-(lipoyl)lysine => [Dihydrolipoyllysine-residue (2-methylpropanoyl)transferase] S-(3-methylbutanoyl)dihydrolipoyllysine. Reaction R07601 then R07602. No gene is listed for this step.
3. [Dihydrolipoyllysine-residue (2-methylpropanoyl)transferase] S-(3-methylbutanoyl)dihydrolipoyllysine <=> 3-Methylbutanoyl-CoA + Enzyme N6-(dihydrolipoyl)lysine. Reaction R04097. No gene is listed for this step.
4. Enzyme N6-(dihydrolipoyl)lysine <=> Enzyme N6-(lipoyl)lysine. Reaction R07618 (lpdA, odhL, BPTD_1707), as in step 6 of module M00009.
5. From the product of step 3: 3-Methylbutanoyl-CoA <=> 3-Methylcrotonyl-CoA. 3-Methylbutanoyl-CoA + FAD <=> 3-Methylcrotonyl-CoA + FADH2 (R04095, EC 1.3.8.7). Catalysed by acyl-CoA dehydrogenase: BPTD_0305, BPTD_0436, BPTD_0632.
6. 3-Methylcrotonyl-CoA <=> 3-Methylglutaconyl-CoA. ATP + 3-Methylcrotonyl-CoA + HCO3- <=> ADP + Orthophosphate + 3-Methylglutaconyl-CoA (R04138, EC 6.4.1.4). Catalysed by 3-methylcrotonyl-CoA carboxylase alpha subunit: accA (BPTD_0484); 3-methylcrotonyl-CoA carboxylase beta subunit: accB (BPTD_0485).
7. 3-Methylglutaconyl-CoA <=> (S)-3-Hydroxy-3-methylglutaryl-CoA. (S)-3-Hydroxy-3-methylglutaryl-CoA <=> 3-Methylglutaconyl-CoA + H2O (R02085, EC 4.2.1.18). Catalysed by methylglutaconyl-CoA hydratase: BPTD_1680.
8. (S)-3-Hydroxy-3-methylglutaryl-CoA <=> Acetoacetate. (S)-3-Hydroxy-3-methylglutaryl-CoA <=> Acetyl-CoA + Acetoacetate (R01360, EC 4.1.3.4). Catalysed by hydroxymethylglutaryl-CoA lyase: hmgcL (BPTD_0565), BPTD_3640.

[NAD biosynthesis, tryptophan => quinolinate => NAD (module M00912, partly present)]
1. L-Tryptophan <=> L-Formylkynurenine. L-Tryptophan + Oxygen <=> L-Formylkynurenine (R00678, EC 1.13.11.11). Catalysed by tryptophan 2,3-dioxygenase: BPTD_1223.
2. L-Formylkynurenine <=> L-Kynurenine. L-Formylkynurenine + H2O <=> Formate + L-Kynurenine (R01959, EC 3.5.1.9). Catalysed by arylformamidase: BPTD_1224.
3. L-Kynurenine <=> 3-Hydroxy-L-kynurenine. Reaction R01960. No gene is listed for this step.
4. 3-Hydroxy-L-kynurenine <=> 3-Hydroxyanthranilate. 3-Hydroxy-L-kynurenine + H2O <=> 3-Hydroxyanthranilate + L-Alanine (R02668, EC 3.7.1.3). Catalysed by kynureninase: BPTD_0562.
5. 3-Hydroxyanthranilate <=> 2-Amino-3-carboxymuconate semialdehyde. Reaction R02665. No gene is listed for this step.
6. 2-Amino-3-carboxymuconate semialdehyde <=> Quinolinate. Quinolinate + H2O <=> 2-Amino-3-carboxymuconate semialdehyde (R04293). Non-enzymatic.
7. Quinolinate <=> Nicotinate D-ribonucleotide. Nicotinate D-ribonucleotide + Diphosphate + CO2 <=> Quinolinate + 5-Phospho-alpha-D-ribose 1-diphosphate (R03348, EC 2.4.2.19). Catalysed by nicotinate-nucleotide pyrophosphorylase (carboxylating): nadC (BPTD_3670).
8. Nicotinate D-ribonucleotide <=> Deamino-NAD+. ATP + Nicotinate D-ribonucleotide <=> Diphosphate + Deamino-NAD+ (R03005, EC 2.7.7.18). Catalysed by nicotinate-nucleotide adenylyltransferase: nadD (BPTD_2270).
9. Deamino-NAD+ <=> NAD+. ATP + Deamino-NAD+ + L-Glutamine + H2O <=> AMP + Diphosphate + NAD+ + L-Glutamate (R00257, EC 6.3.5.1). Catalysed by NAD+ synthase (glutamine-hydrolysing): nadE (BPTD_2658).

[Thiamine biosynthesis, prokaryotes, AIR (+ DXP/tyrosine) => TMP/TPP (module M00127, partly present)]
1. Sulfur-carrier protein <=> Adenylyl-[sulfur-carrier protein]. Reaction R07459. No gene is listed for this step.
2. Adenylyl-[sulfur-carrier protein] <=> Thiocarboxy-[sulfur-carrier protein]. Reaction R07461. No gene is listed for this step.
3. New starting compound: L-Tyrosine <=> Iminoglycine. Reaction R10246. No gene is listed for this step.
4. 1-Deoxy-D-xylulose 5-phosphate + Iminoglycine + Thiocarboxy-[sulfur-carrier protein] <=> 2-[(2R,5Z)-2-Carboxy-4-methylthiazol-5(2H)-ylidene]ethyl phosphate. 1-Deoxy-D-xylulose 5-phosphate + Iminoglycine + Thiocarboxy-[sulfur-carrier protein] <=> 2-[(2R,5Z)-2-Carboxy-4-methylthiazol-5(2H)-ylidene]ethyl phosphate + Sulfur-carrier protein + 2 H2O (R10247, EC 2.8.1.10). Catalysed by thiazole synthase: thiG (BPTD_3544).
5. 2-[(2R,5Z)-2-Carboxy-4-methylthiazol-5(2H)-ylidene]ethyl phosphate <=> 2-(2-Carboxy-4-methylthiazol-5-yl)ethyl phosphate. Reaction R09977. No gene is listed for this step.
6. New starting compound: Aminoimidazole ribotide <=> 4-Amino-2-methyl-5-(phosphooxymethyl)pyrimidine. Aminoimidazole ribotide + S-Adenosyl-L-methionine <=> 4-Amino-2-methyl-5-(phosphooxymethyl)pyrimidine + 5'-Deoxyadenosine + L-Methionine + Formate + CO (R03472, EC 4.1.99.17). Catalysed by phosphomethylpyrimidine synthase: thiC (BPTD_0204).
7. 4-Amino-2-methyl-5-(phosphooxymethyl)pyrimidine <=> 4-Amino-5-hydroxymethyl-2-methylpyrimidine diphosphate. ATP + 4-Amino-2-methyl-5-(phosphooxymethyl)pyrimidine <=> ADP + 4-Amino-5-hydroxymethyl-2-methylpyrimidine diphosphate (R04509, EC 2.7.4.7). Catalysed by hydroxymethylpyrimidine/phosphomethylpyrimidine kinase: thiD (BPTD_0312), thiD (BPTD_3545).
8. 4-Amino-5-hydroxymethyl-2-methylpyrimidine diphosphate + 2-(2-Carboxy-4-methylthiazol-5-yl)ethyl phosphate <=> Thiamin monophosphate. 4-Amino-5-hydroxymethyl-2-methylpyrimidine diphosphate + 2-(2-Carboxy-4-methylthiazol-5-yl)ethyl phosphate <=> Thiamin monophosphate + Diphosphate + CO2 (R10712, EC 2.5.1.3). Catalysed by thiamine-phosphate pyrophosphorylase: thiE (BPTD_0311).
9. Thiamin monophosphate <=> Thiamin diphosphate. ATP + Thiamin monophosphate <=> ADP + Thiamin diphosphate (R00617, EC 2.7.4.16). Catalysed by thiamine-monophosphate kinase: thiL (BPTD_3437).

[NAD biosynthesis, aspartate => quinolinate => NAD (module M00115, partly present)]
1. L-Aspartate <=> Iminoaspartate. L-Aspartate + NAD+ <=> Iminoaspartate + NADH + H+ (R07410, EC 1.4.1.21). Catalysed by aspartate dehydrogenase: BPTD_0576, BPTD_1894. Alternatively: L-Aspartate + NADP+ <=> Iminoaspartate + NADPH + H+ (R07407, EC 1.4.1.21). Catalysed by aspartate dehydrogenase: BPTD_0576, BPTD_1894.
2. Iminoaspartate <=> Quinolinate. Reaction R04292. No gene is listed for this step.
3. Quinolinate <=> Nicotinate D-ribonucleotide. Reaction R03348 (nadC), as in step 7 of module M00912.
4. Nicotinate D-ribonucleotide <=> Deamino-NAD+. Reaction R03005 (nadD), as in step 8 of module M00912.
5. Deamino-NAD+ <=> NAD+. Reaction R00257 (nadE), as in step 9 of module M00912.

[Pyridoxal phosphate biosynthesis, erythrose-4P => pyridoxal-P (module M00124, partly present)]
1. D-Erythrose 4-phosphate <=> 4-Phospho-D-erythronate. Reaction R01825. No gene is listed for this step.
2. 4-Phospho-D-erythronate <=> 2-Oxo-3-hydroxy-4-phosphobutanoate. Reaction R04210. No gene is listed for this step.
3. 2-Oxo-3-hydroxy-4-phosphobutanoate <=> O-Phospho-4-hydroxy-L-threonine. O-Phospho-4-hydroxy-L-threonine + 2-Oxoglutarate <=> 2-Oxo-3-hydroxy-4-phosphobutanoate + L-Glutamate (R05085, EC 2.6.1.52). Catalysed by phosphoserine aminotransferase: serC.
4. O-Phospho-4-hydroxy-L-threonine <=> 2-Amino-3-oxo-4-phosphonooxybutyrate. O-Phospho-4-hydroxy-L-threonine + NAD+ <=> 2-Amino-3-oxo-4-phosphonooxybutyrate + NADH + H+ (R05681, EC 1.1.1.262). Catalysed by 4-hydroxythreonine-4-phosphate dehydrogenase: BPTD_2742.
5. 2-Amino-3-oxo-4-phosphonooxybutyrate <=> 3-Amino-2-oxopropyl phosphate. 2-Amino-3-oxo-4-phosphonooxybutyrate <=> 3-Amino-2-oxopropyl phosphate + CO2 (R07406, EC 1.1.1.262). Catalysed by 4-hydroxythreonine-4-phosphate dehydrogenase: BPTD_2742.
6. 3-Amino-2-oxopropyl phosphate <=> Pyridoxine phosphate. 3-Amino-2-oxopropyl phosphate + 1-Deoxy-D-xylulose 5-phosphate <=> Pyridoxine phosphate + Orthophosphate + 2 H2O (R05838, EC 2.6.99.2). Catalysed by pyridoxine 5-phosphate synthase: pdxJ (BPTD_2045).
7. Pyridoxine phosphate <=> Pyridoxal phosphate. Pyridoxine phosphate + Oxygen <=> Hydrogen peroxide + Pyridoxal phosphate (R00278, EC 1.4.3.5). Catalysed by pyridoxamine 5'-phosphate oxidase: pdxH (BPTD_3211).

[Nicotinate degradation, nicotinate => fumarate (module M00622, partly present)]
1. Nicotinate <=> 6-Hydroxynicotinate. Nicotinate + H2O + 2 Ferricytochrome <=> 6-Hydroxynicotinate + 2 Ferrocytochrome + 2 H+ (R09473, EC 1.17.2.1). Catalysed by nicotinate dehydrogenase subunit A: BPTD_1925.
2. 6-Hydroxynicotinate <=> 2,5-Dihydroxypyridine. 6-Hydroxynicotinate + NADH + Oxygen + H+ <=> 2,5-Dihydroxypyridine + NAD+ + CO2 + H2O (R08764, EC 1.14.13.114). Catalysed by 6-hydroxynicotinate 3-monooxygenase: BPTD_1926.
3. 2,5-Dihydroxypyridine <=> N-Formylmaleamic acid. 2,5-Dihydroxypyridine + Oxygen <=> N-Formylmaleamic acid (R09125, EC 1.13.11.9). Catalysed by 2,5-dihydroxypyridine 5,6-dioxygenase: BPTD_0590, BPTD_1929.
4. N-Formylmaleamic acid <=> Maleamate. Reaction R09126. No gene is listed for this step.
5. Maleamate <=> Maleic acid. Maleic acid + Ammonia <=> Maleamate + H2O (R03540, EC 3.5.1.107). Catalysed by maleamate amidohydrolase: BPTD_0591, BPTD_1930.
6. Maleic acid <=> Fumarate (R01087, EC 5.2.1.1). Catalysed by maleate isomerase: maiA (BPTD_0588), maiA (BPTD_1927), BPTD_3448.

[GABA (gamma-Aminobutyrate) shunt (module M00027, partly present)]
1. L-Glutamate <=> 4-Aminobutanoate. Reaction R00261. No gene is listed for this step.
2. 4-Aminobutanoate <=> Succinate semialdehyde. 4-Aminobutanoate + 2-Oxoglutarate <=> Succinate semialdehyde + L-Glutamate (R01648, EC 2.6.1.19). Catalysed by 4-aminobutyrate aminotransferase: goaG (BPTD_1947); 4-aminobutyrate aminotransferase / (S)-3-amino-2-methylpropionate transaminase / 5-aminovalerate transaminase: BPTD_2257. Alternatively: 4-Aminobutanoate + Pyruvate <=> Succinate semialdehyde + L-Alanine (R10178, EC 2.6.1.96). Catalysed by 4-aminobutyrate---pyruvate transaminase: BPTD_2264.
3. Succinate semialdehyde <=> Succinate. Succinate semialdehyde + NAD+ + H2O <=> Succinate + NADH + H+ (R00713, EC 1.2.1.16). Catalysed by succinate-semialdehyde dehydrogenase / glutarate-semialdehyde dehydrogenase: gabD (BPTD_0759), gabD (BPTD_0915), gabD (BPTD_1946), BPTD_3570. Alternatively: Succinate semialdehyde + NADP+ + H2O <=> Succinate + NADPH + H+ (R00714, EC 1.2.1.16, 1.2.1.79). Catalysed by succinate-semialdehyde dehydrogenase / glutarate-semialdehyde dehydrogenase: gabD, BPTD_3570.

[Trehalose biosynthesis, D-glucose-1P => trehalose (module M00565, partly present)]
1. D-Glucose 1-phosphate <=> ADP-glucose. Reaction R00948. No gene is listed for this step.
2. ADP-glucose <=> Amylose. Reaction R02421. No gene is listed for this step.
3. Amylose <=> Starch (R02110, EC 2.4.1.18). Catalysed by 1,4-alpha-glucan branching enzyme: glgB (BPTD_1315).
4. Starch <=> Maltodextrin. Starch + n H2O <=> (n+1) Maltodextrin (R11261, EC 3.2.1.68). Catalysed by isoamylase: glgX (BPTD_1314).
5. Maltodextrin <=> 1-alpha-D-[(1->4)-alpha-D-Glucosyl](n-1)-alpha-D-glucopyranoside (R01824, EC 5.4.99.15). Catalysed by (1->4)-alpha-D-glucan 1-alpha-D-glucosylmutase: BPTD_1311.
6. 1-alpha-D-[(1->4)-alpha-D-Glucosyl](n-1)-alpha-D-glucopyranoside <=> alpha,alpha-Trehalose. 1-alpha-D-[(1->4)-alpha-D-Glucosyl](n-1)-alpha-D-glucopyranoside + H2O <=> alpha,alpha-Trehalose + Maltodextrin (R11256, EC 3.2.1.141). Catalysed by maltooligosyltrehalose trehalohydrolase: BPTD_1313.

[Pyrimidine degradation, uracil => 3-hydroxypropanoate (module M00939, partly present)]
1. Uracil <=> (Z)-3-Ureidoacrylate peracid. Reaction R09936. No gene is listed for this step.
2. (Z)-3-Ureidoacrylate peracid <=> (Z)-3-Peroxyaminoacrylate. (Z)-3-Ureidoacrylate peracid + H2O <=> (Z)-3-Peroxyaminoacrylate + Carbamate (R09947, EC 3.5.1.110). Catalysed by ureidoacrylate peracid hydrolase: BPTD_2939.
3. (Z)-3-Peroxyaminoacrylate <=> Aminoacrylate (R09982). Catalysed by aminoacrylate peracid reductase: BPTD_1907.
4. Aminoacrylate <=> 3-Oxopropanoate. Aminoacrylate + H2O <=> 3-Oxopropanoate + Ammonia (R09983, EC 3.5.1.-). Catalysed by aminoacrylate hydrolase: bioH (BPTD_1893).
5. 3-Oxopropanoate <=> 3-Hydroxypropanoate. 3-Hydroxypropanoate + NADP+ <=> 3-Oxopropanoate + NADPH + H+ (R09289, EC 1.1.1.-). Catalysed by 3-hydroxypropanoate dehydrogenase: BPTD_1231.

[Proline metabolism (module M00972, partly present)]
1. L-Ornithine <=> L-Glutamate 5-semialdehyde. L-Ornithine + 2-Oxoglutarate <=> L-Glutamate 5-semialdehyde + L-Glutamate (R00667, EC 2.6.1.13). Catalysed by ornithine--oxo-acid transaminase: rocD (BPTD_0548).
2. L-Glutamate 5-semialdehyde <=> (S)-1-Pyrroline-5-carboxylate. L-Glutamate 5-semialdehyde <=> (S)-1-Pyrroline-5-carboxylate + H2O (R03314). Non-enzymatic.
3. (S)-1-Pyrroline-5-carboxylate <=> L-Proline. L-Proline + NAD+ <=> (S)-1-Pyrroline-5-carboxylate + NADH + H+ (R01248, EC 1.5.1.2). Catalysed by pyrroline-5-carboxylate reductase: proC. Alternatively: Reaction R01251 (proC), as in step 4 of module M00015.
4. L-Proline <=> (S)-1-Pyrroline-5-carboxylate. Reaction R01253 (putA), as in step 1 of module M00970.

[Adenine ribonucleotide degradation, AMP => Urate (module M00958, partly present)]
1. AMP <=> IMP. Reaction R00181. No gene is listed for this step.
2. IMP <=> Inosine. IMP + H2O <=> Inosine + Orthophosphate (R01126, EC 3.1.3.5). Catalysed by 5'-nucleotidase: BPTD_0239; 5'/3'-nucleotidase: surE (BPTD_1697).
3. From the substrate of step 1: AMP <=> Adenosine. AMP + H2O <=> Adenosine + Orthophosphate (R00183, EC 3.1.3.5). Catalysed by 5'-nucleotidase: BPTD_0239; 5'/3'-nucleotidase: surE.
4. Adenosine <=> Inosine. Adenosine + H2O <=> Inosine + Ammonia (R01560, EC 3.5.4.4). Catalysed by purine-nucleoside/S-methyl-5'-thioadenosine phosphorylase / adenosine deaminase: BPTD_1140.
5. Inosine <=> Hypoxanthine. Inosine + Orthophosphate <=> Hypoxanthine + alpha-D-Ribose 1-phosphate (R01863, EC 2.4.2.1). Catalysed by purine-nucleoside/S-methyl-5'-thioadenosine phosphorylase / adenosine deaminase: BPTD_1140.
6. Hypoxanthine <=> Xanthine. Reaction R01768 or R01769. No gene is listed for this step.
7. Xanthine <=> Urate. Reaction R02103 or R02107. No gene is listed for this step.

[C1-unit interconversion, prokaryotes (module M00140, partly present)]
1. Tetrahydrofolate <=> 5,10-Methylenetetrahydrofolate. 5,10-Methylenetetrahydrofolate + Glycine + H2O <=> Tetrahydrofolate + L-Serine (R00945, EC 2.1.2.1). Catalysed by glycine hydroxymethyltransferase: glyA (BPTD_2921).
2. 5,10-Methylenetetrahydrofolate <=> 5,10-Methenyltetrahydrofolate. 5,10-Methylenetetrahydrofolate + NADP+ <=> 5,10-Methenyltetrahydrofolate + NADPH (R01220, EC 1.5.1.5). Catalysed by methylenetetrahydrofolate dehydrogenase (NADP+) / methenyltetrahydrofolate cyclohydrolase: folD (BPTD_0985), folD (BPTD_2479).
3. 5,10-Methenyltetrahydrofolate <=> 10-Formyltetrahydrofolate. 5,10-Methenyltetrahydrofolate + H2O <=> 10-Formyltetrahydrofolate + H+ (R01655, EC 3.5.4.9). Catalysed by methylenetetrahydrofolate dehydrogenase (NADP+) / methenyltetrahydrofolate cyclohydrolase: folD.
4. 10-Formyltetrahydrofolate <=> Tetrahydrofolate. Reaction R00943. No gene is listed for this step.

[Isoleucine biosynthesis, pyruvate => 2-oxobutanoate (module M00535, partly present)]
1. Pyruvate <=> (R)-2-Methylmalate. Reaction R07399. No gene is listed for this step.
2. (R)-2-Methylmalate <=> 2-Methylmaleate. (R)-2-Methylmalate <=> 2-Methylmaleate + H2O (R03896, EC 4.2.1.35). Catalysed by 3-isopropylmalate/(R)-2-methylmalate dehydratase large subunit: leuC; 3-isopropylmalate/(R)-2-methylmalate dehydratase small subunit: leuD.
3. 2-Methylmaleate <=> D-erythro-3-Methylmalate. 2-Methylmaleate + H2O <=> D-erythro-3-Methylmalate (R03898, EC 4.2.1.35). Catalysed by 3-isopropylmalate/(R)-2-methylmalate dehydratase large subunit: leuC; 3-isopropylmalate/(R)-2-methylmalate dehydratase small subunit: leuD.
4. D-erythro-3-Methylmalate <=> 2-Oxobutanoate. 2-Oxobutanoate + CO2 + NADH + H+ <=> D-erythro-3-Methylmalate + NAD+ (R00994, EC 1.1.1.85). Catalysed by 3-isopropylmalate dehydrogenase: leuB.

[dTDP-L-Rha biosynthesis, Glc-1P => dTDP-L-Rha (module M00793, partly present)]
1. D-Glucose 1-phosphate <=> dTDP-glucose. Reaction R02328. No gene is listed for this step.
2. dTDP-glucose <=> dTDP-4-oxo-6-deoxy-D-glucose. dTDP-glucose <=> dTDP-4-oxo-6-deoxy-D-glucose + H2O (R06513, EC 4.2.1.46). Catalysed by dTDP-glucose 4,6-dehydratase: rfbB (BPTD_0107).
3. dTDP-4-oxo-6-deoxy-D-glucose <=> dTDP-4-dehydro-beta-L-rhamnose (R06514, EC 5.1.3.13). Catalysed by dTDP-4-dehydrorhamnose 3,5-epimerase: rfbC (BPTD_0105).
4. dTDP-4-dehydro-beta-L-rhamnose <=> dTDP-L-rhamnose. dTDP-L-rhamnose + NADP+ <=> dTDP-4-dehydro-beta-L-rhamnose + NADPH + H+ (R02777, EC 1.1.1.133). Catalysed by dTDP-4-dehydrorhamnose reductase: rfbD (BPTD_0106).

[Thiamine salvage pathway, HMP/HET => TMP (module M00899, partly present)]
1. 5-(2-Hydroxyethyl)-4-methylthiazole <=> 4-Methyl-5-(2-phosphooxyethyl)thiazole. Reaction R04448. No gene is listed for this step.
2. New starting compound: 4-Amino-5-hydroxymethyl-2-methylpyrimidine <=> 4-Amino-2-methyl-5-(phosphooxymethyl)pyrimidine. ATP + 4-Amino-5-hydroxymethyl-2-methylpyrimidine <=> ADP + 4-Amino-2-methyl-5-(phosphooxymethyl)pyrimidine (R03471, EC 2.7.1.49). Catalysed by hydroxymethylpyrimidine/phosphomethylpyrimidine kinase: thiD.
3. 4-Amino-2-methyl-5-(phosphooxymethyl)pyrimidine <=> 4-Amino-5-hydroxymethyl-2-methylpyrimidine diphosphate. Reaction R04509 (thiD), as in step 7 of module M00127.
4. 4-Amino-5-hydroxymethyl-2-methylpyrimidine diphosphate + 4-Methyl-5-(2-phosphooxyethyl)thiazole <=> Thiamin monophosphate. 4-Amino-5-hydroxymethyl-2-methylpyrimidine diphosphate + 4-Methyl-5-(2-phosphooxyethyl)thiazole <=> Diphosphate + Thiamin monophosphate (R03223, EC 2.5.1.3). Catalysed by thiamine-phosphate pyrophosphorylase: thiE.

[C10-C20 isoprenoid biosynthesis, bacteria (module M00364, partly present)]
1. Dimethylallyl diphosphate + Isopentenyl diphosphate <=> Geranyl diphosphate. Dimethylallyl diphosphate + Isopentenyl diphosphate <=> Diphosphate + Geranyl diphosphate (R01658, EC 2.5.1.1). Catalysed by farnesyl diphosphate synthase: BPTD_2752.
2. Geranyl diphosphate + Isopentenyl diphosphate <=> trans,trans-Farnesyl diphosphate. Geranyl diphosphate + Isopentenyl diphosphate <=> Diphosphate + trans,trans-Farnesyl diphosphate (R02003, EC 2.5.1.10). Catalysed by farnesyl diphosphate synthase: BPTD_2752.
3. trans,trans-Farnesyl diphosphate + Isopentenyl diphosphate <=> Geranylgeranyl diphosphate. Reaction R02061. No gene is listed for this step.

[Methionine degradation (module M00035, partly present)]
1. L-Methionine <=> S-Adenosyl-L-methionine. Orthophosphate + Diphosphate + S-Adenosyl-L-methionine <=> ATP + L-Methionine + H2O (R00177, EC 2.5.1.6). Catalysed by S-adenosylmethionine synthetase: metK (BPTD_3035).
2. S-Adenosyl-L-methionine <=> S-Adenosyl-L-homocysteine. Reaction R04858. No gene is listed for this step.
3. S-Adenosyl-L-homocysteine <=> L-Homocysteine. S-Adenosyl-L-homocysteine + H2O <=> Adenosine + L-Homocysteine (R00192, EC 3.13.2.1). Catalysed by adenosylhomocysteinase: acyH (BPTD_3032).
4. L-Serine + L-Homocysteine <=> L-Cystathionine. Reaction R01290. No gene is listed for this step.

[Polyamine biosynthesis, arginine => agmatine => putrescine => spermidine (module M00133, partly present)]
1. L-Arginine <=> Agmatine. L-Arginine <=> Agmatine + CO2 (R00566, EC 4.1.1.19). Catalysed by arginine decarboxylase: BPTD_0187.
2. Agmatine <=> Putrescine. Agmatine + H2O <=> Putrescine + Urea (R01157, EC 3.5.3.11). Catalysed by agmatinase: BPTD_1513.
3. New starting compound: S-Adenosyl-L-methionine <=> S-Adenosylmethioninamine. Reaction R00178. No gene is listed for this step.
4. S-Adenosylmethioninamine + Putrescine <=> Spermidine. Reaction R01920. No gene is listed for this step.

[Glutathione biosynthesis, glutamate => glutathione (module M00118, partly present)]
1. L-Glutamate <=> gamma-L-Glutamyl-L-cysteine. ATP + L-Glutamate + L-Cysteine <=> ADP + Orthophosphate + gamma-L-Glutamyl-L-cysteine (R00894, EC 6.3.2.2). Catalysed by glutamate---cysteine ligase / carboxylate-amine ligase: BPTD_0605.
2. gamma-L-Glutamyl-L-cysteine <=> Glutathione. ATP + gamma-L-Glutamyl-L-cysteine + Glycine <=> ADP + Orthophosphate + Glutathione (R00497, EC 6.3.2.3). Catalysed by glutathione synthase: gshB (BPTD_1481).

[UDP-Glc biosynthesis, Glc => UDP-Glc (module M00549, partly present)]
1. alpha-D-Glucose <=> alpha-D-Glucose 6-phosphate. Reaction R01786 or R02189. No gene is listed for this step.
2. alpha-D-Glucose 6-phosphate <=> D-Glucose 1-phosphate. D-Glucose 1-phosphate <=> alpha-D-Glucose 6-phosphate (R00959, EC 5.4.2.2). Catalysed by phosphomannomutase / phosphoglucomutase: pgm (BPTD_1940), pgm (BPTD_3103).
3. D-Glucose 1-phosphate <=> UDP-glucose. UTP + D-Glucose 1-phosphate <=> Diphosphate + UDP-glucose (R00289, EC 2.7.7.9). Catalysed by UTP--glucose-1-phosphate uridylyltransferase: BPTD_3356.

[Catechol ortho-cleavage, catechol => 3-oxoadipate (module M00568, partly present)]
1. Catechol <=> cis,cis-Muconate. Reaction R00817. No gene is listed for this step.
2. cis,cis-Muconate <=> (S)-5-Oxo-2,5-dihydrofuran-2-acetate. Reaction R06989. No gene is listed for this step.
3. (S)-5-Oxo-2,5-dihydrofuran-2-acetate <=> 2-Oxo-2,3-dihydrofuran-5-acetate (R06990, EC 5.3.3.4). Catalysed by muconolactone D-isomerase: catC2 (BPTD_0221).
4. 2-Oxo-2,3-dihydrofuran-5-acetate <=> 3-Oxoadipate. 2-Oxo-2,3-dihydrofuran-5-acetate + H2O <=> 3-Oxoadipate (R02991, EC 3.1.1.24). Catalysed by 3-oxoadipate enol-lactonase: catD2 (BPTD_0223).

[Guanine ribonucleotide degradation, GMP => Urate (module M00959, partly present)]
1. GMP <=> Guanosine. GMP + H2O <=> Guanosine + Orthophosphate (R01227, EC 3.1.3.5). Catalysed by 5'-nucleotidase: BPTD_0239; 5'/3'-nucleotidase: surE.
2. Guanosine <=> Guanine. Guanosine + Orthophosphate <=> Guanine + alpha-D-Ribose 1-phosphate (R02147, EC 2.4.2.1). Catalysed by purine-nucleoside/S-methyl-5'-thioadenosine phosphorylase / adenosine deaminase: BPTD_1140.
3. Guanine <=> Xanthine. Reaction R01676. No gene is listed for this step.
4. Xanthine <=> Urate. Reaction R02103 or R02107. No gene is listed for this step.
